997890.6 (emmamglass/ProbioticsAndWomensHealth): Ascorbate and aldarate metabolism
Organism: Bacteroides uniformis CL03T12C37
3 reactions and 6 genes.
The model file names no subsystems; reactions are grouped by the subsystem or pathway that their identifiers have in BiGG, VMH, KEGG or MetaCyc, so a group may be only a fragment of its pathway.
Identifiers like psl:Psta_4204 are KEGG genes, often of other species, which seem to stand in for this genome's matching genes.

1. L-Gulono-1,4-lactone lactonohydrolase (rxn32924_c), EC 3.1.1.17, 3.1.1.25
   L-Gulonolactone + H2O <-> Gulonate + H+  (cytosol)
   Genes: psl:Psta_4204 or pet:PEIBARAKI_4231 or rti:DC20_11865 or eol:Emtol_3340

2. L-Galactose:Nad+ 1-Oxidoreductase (rxn07490_c), EC 1.1.1.122, 1.1.1.316
   L-Galactose + NAD <-> L-Galactono-1,4-lactone + NADH + H+  (cytosol)
   Genes: rhoz:GXP67_16440

3. L-ascorbate 6-phosphate lactonase (rxn07492_c), EC 3.1.1.-
   L-Ascorbate 6-phosphate + H2O <-> 3-keto-L-gulonate-6-phosphate  (cytosol)
   Genes: efa:EF1125

Genes: psl:Psta_4204, pet:PEIBARAKI_4231, rti:DC20_11865, eol:Emtol_3340, rhoz:GXP67_16440, efa:EF1125